De Novo Triacylglycerol Biosynthesis TG(20:1(11Z)/20:4(5Z,8Z,11Z,14Z)/24:1(15Z)) (SMP0091678, PW092699)

Organism: Rattus norvegicus
Category: Metabolic

Description:
A triglyceride (TG, triacylglycerol, TAG, or triacylglyceride) is an ester derived from glycerol and three fatty acids. Triglycerides are the main constituents of body fat in humans and other animals, as well as vegetable fat. They are also present in the blood to enable the bidirectional transference of adipose fat and blood glucose from the liver, and are a major component of human skin oils (Wikipedia). De novo biosynthesis of triglycerides is also known as the phosphatidic acid pathway, and it is mainly associated with the liver and adipose tissue. All membrane-localized enzymes are coloured dark green in the image. First, dihydroxyacetone phosphate (or glycerone phosphate) from glycolysis is used by the cytosolic enzyme glycerol-3-phosphate dehydrogenase [NAD(+)] to synthesize sn-glycerol 3-phosphate. Second, the mitochondrial outer membrane enzyme glycerol-3-phosphate acyltransferase esterifies an acyl-group to the sn-1 position of sn-glycerol 3-phosphate to form 1-acyl-sn-glycerol 3-phosphate (lysophosphatidic acid or LPA). The next three steps are localized to the endoplasmic reticulum membrane. The enzyme 1-acyl-sn-glycerol-3-phosphate acyltransferase converts LPA into phosphatidic acid (1,2-diacyl-sn-glycerol 3-phosphate) by esterifying an acyl-group to the sn-2 position of the glycerol backbone. Next, magnesium-dependent phosphatidate phosphatase catalyzes the conversion of phosphatidic acid into diacylglycerol. Last, the enzyme diacylglycerol O-acyltransferase synthesizes triacylglycerol from diacylglycerol and a fatty acyl-CoA.

Proteins:
Glycerol-3-phosphate dehydrogenase [NAD(+)] (Gpd1l, D3ZAP9); Glycerol-3-phosphate acyltransferase 2, mitochondrial (Gpat2, D3ZI76); 1-acylglycerol-3-phosphate O-acyltransferase 1; Lipin 2; Diacylglycerol O-acyltransferase 1 (Dgat1, Q9ERM3)

Metabolites:
Arachidonyl-CoA; Coenzyme A; DG(20:1(11Z)/20:4(5Z,8Z,11Z,14Z)/0:0); Dihydroxyacetone phosphate; Glycerol 3-phosphate; Gondoyl-CoA; Hydrogen Ion; LPA(20:1(11Z)/0:0); NAD; NADH; Nervonoyl-CoA; PA(20:1(11Z)/20:4(5Z,8Z,11Z,14Z)); Phosphate; TG(20:1(11Z)/20:4(5Z,8Z,11Z,14Z)/24:1(15Z)); Water

Reactions and transport:
1. NADH + Dihydroxyacetone phosphate + Hydrogen Ion => NAD + Glycerol 3-phosphate; catalysed by Glycerol-3-phosphate dehydrogenase [NAD(+)], cytoplasmic (Gpd1l)
2. Gondoyl-CoA + Glycerol 3-phosphate => Coenzyme A + LPA(20:1(11Z)/0:0); catalysed by Glycerol-3-phosphate acyltransferase 2, mitochondrial (Gpat2)
3. Transport: LPA(20:1(11Z)/0:0) [Mitochondrial Outer Membrane] => LPA(20:1(11Z)/0:0) [Endoplasmic Reticulum Membrane]
4. LPA(20:1(11Z)/0:0) + Arachidonyl-CoA => Coenzyme A + PA(20:1(11Z)/20:4(5Z,8Z,11Z,14Z)); catalysed by 1-acylglycerol-3-phosphate O-acyltransferase 1
5. Water + PA(20:1(11Z)/20:4(5Z,8Z,11Z,14Z)) => DG(20:1(11Z)/20:4(5Z,8Z,11Z,14Z)/0:0) + Phosphate; catalysed by Lipin 2
6. DG(20:1(11Z)/20:4(5Z,8Z,11Z,14Z)/0:0) + Nervonoyl-CoA => Coenzyme A + TG(20:1(11Z)/20:4(5Z,8Z,11Z,14Z)/24:1(15Z)); catalysed by Diacylglycerol O-acyltransferase (Dgat1)

Linked pathways:
Glycolysis via Dihydroxyacetone phosphate